One subsystem of model_without_propensities (StochSS/GillesPy2), a genome-scale metabolic model of Synechocystis sp. PCC 6803: 3 reactions and 4 genes.
The model file names no subsystems; reactions are grouped by the subsystem or pathway that their identifiers have in BiGG, VMH, KEGG or MetaCyc, so a group may be only a fragment of its pathway.

reaction | equation | compartment | EC | gene rule | PMID
beta-ketoacyl-ACP synthase | Acetyl-ACP + H+ + Malonyl-[acyl-carrier protein] → acyl carrier protein + Acetoacetyl-ACP + CO2 | cytosplasm | 2.3.1.-, 2.3.1.179, 2.3.1.180 | slr1511 | -
Malonyl-CoA-ACP transacylase | acyl carrier protein + Malonyl-CoA ⇌ Coenzyme A + Malonyl-[acyl-carrier protein] | cytosplasm | 2.3.1.-, 2.3.1.0, 2.3.1.39 | slr2023 | -
beta-ketoacyl-ACP synthase (2) | Acetyl-CoA + H+ + Malonyl-[acyl-carrier protein] → Acetoacetyl-ACP + CO2 + Coenzyme A | cytosplasm | 2.3.1.180 | sll1069 or slr1332 | -

Genes: slr1511, sll1069, slr1332, slr2023

Subsystem: Membrane Lipid Metabolism